One subsystem of AGORA2 Streptococcus mutans TCI 96, a genome-scale metabolic model of Streptococcus mutans TCI 96, version 2.01: 21 reactions and 24 genes.

1. 5-deoxyadenosine nuclosidase
   5-Deoxyadenosine + H2O => 5-deoxyribose + Adenine  (cytosol)

2. N-acetylornithine carbamoyltransferase, EC 2.1.3.9
   N(2)-acetyl-L-ornithine + Carbamoyl phosphate => N-Acetyl-L-citrulline + phosphate  (cytosol)
   Genes: WP_019323477.1 or K5M_RS0101115

3. acetylornithine transaminase, EC 2.6.1.11
   N(2)-acetyl-L-ornithine + 2-Oxoglutarate <=> 2-acetamido-5-oxopentanoate + L-glutamate  (cytosol)
   Genes: WP_002277923.1 or K5M_RS0102820

4. glutamate 5-kinase, EC 2.7.2.11
   ATP + L-glutamate => ADP + L-Glutamate 5-phosphate  (cytosol)
   Genes: WP_002267017.1 or K5M_RS0101825

5. Glutamate-5-semialdehyde dehydrogenase, reversible, EC 1.2.1.41
   L-Glutamate 5-phosphate + H+ + NADPH <=> L-Glutamate 5-semialdehyde + NADP+ + phosphate  (cytosol)
   Genes: K5M_RS0101830

6. ornithine transacetylase, EC 2.3.1.35
   N(2)-acetyl-L-ornithine + L-glutamate <=> N-acetyl-L-glutamate(2-) + Ornithine  (cytosol)
   Genes: K5M_RS0102810

7. acetylglutamate kinase, EC 2.7.2.8
   N-acetyl-L-glutamate(2-) + ATP => N-acetyl-L-gamma-glutamyl phosphate(3-) + ADP  (cytosol)
   Genes: (WP_019323546.1 or K5M_RS0102815) or (WP_019323546.1 or K5M_RS0102815)

8. L-Arginine:glycine amidinotransferase
   4-Aminobutanoate + L-arginine <=> 4-Guanidinobutanoate + Ornithine  (cytosol)
   Genes: K5M_RS0102025

9. Adenosylmethionine Decarboxylase, EC 4.1.1.50
   S-Adenosyl-L-methionine + H+ => S-Adenosylmethioninamine + CO2  (cytosol)

10. amidase, EC 3.5.1.4
   4-Guanidinobutanamide + H2O => 4-Guanidinobutanoate + Ammonium  (cytosol)
   Genes: K5M_RS0108160

11. amidase, EC 3.5.1.4
   H2O + 2-Phenylacetamide => Ammonium + phenylacetate  (cytosol)
   Genes: K5M_RS0108160

12. amidase, EC 3.5.1.4
   Acetamide + H2O => Acetate + Ammonium  (cytosol)
   Genes: K5M_RS0108160

13. amidase, EC 3.5.1.4
   Acrylamide + H2O => acrylate + Ammonium  (cytosol)
   Genes: K5M_RS0108160

14. L-Erythro-4-Hydroxyglutamate:2-Oxoglutarate Aminotransferase, EC 2.6.1.1
   2-Oxoglutarate + erythro-4-hydroxy-L-glutamate(1-) => 4-hydroxy-2-oxoglutarate(2-) + L-glutamate  (cytosol)
   Genes: WP_019323675.1 or K5M_RS0105670 or K5M_RS0102685 or K5M_RS0103460

15. gamma-glutamyl-gamma aminobutyric acid dehydrogenase, EC 1.2.1.-
   gamma-glutamyl-gamma-butyraldehyde + H2O + NADP+ <=> gamma-glutamyl-gamma aminobutyric acid + 2 H+ + NADPH  (cytosol)
   Genes: K5M_RS0104225 or WP_002264294.1

16. Gamma-glutamyl-gamma aminobutyric acid dehydrogenase, NAD, EC 1.2.1.-
   gamma-glutamyl-gamma-butyraldehyde + H2O + NAD+ <=> gamma-glutamyl-gamma aminobutyric acid + 2 H+ + NADH  (cytosol)
   Genes: K5M_RS0104225 or WP_002264294.1

17. methylthioadenosine nucleosidase, EC 3.2.2.16
   5-Methylthioadenosine + H2O => 5-Methylthio-D-ribose + Adenine  (cytosol)
   Genes: K5M_RS0106880 and K5M_RS0106880

18. L-ProlineNADP+ 5-oxidoreductase, EC 1.5.1.2
   NADP+ + L-proline <=> 1-Pyrroline-5-carboxylate + 2 H+ + NADPH  (cytosol)
   Genes: K5M_RS0108330 or WP_002268892.1

19. L-ProlineNAD+ 5-Oxidoreductase, EC 1.5.1.2, 1.5.99.8
   NAD+ + L-proline => 1-Pyrroline-5-carboxylate + 2 H+ + NADH  (cytosol)
   Genes: WP_002268892.1 or K5M_RS0108330

20. Spermidine:putrescine 4-aminobutyltransferase
   Putrescine + Spermidine <=> trimethylenediaminium + Homospermidine  (cytosol)
   Genes: (K5M_RS0107085 or I6L88_RS01385) or WP_025989442.1

21. Putrescine:putrescine 4-aminobutyltransferase (ammonia-forming)
   2 Putrescine <=> Homospermidine + Ammonium  (cytosol)
   Genes: K5M_RS0107085 or I6L88_RS01385

Subsystem: Arginine and proline metabolism